Tryptophan metabolism - Xanthomonas oryzae pv. oryzae MAFF 311018
KEGG pathway xom00380
Organism: Xanthomonas oryzae pv. oryzae MAFF 311018 (Prokaryotes > Bacteria > other Gammaproteobacteria > Xanthomonas)
Derived from the reference map by orthology, which does not show that the pathway is active here.
Class: Metabolism > Amino acid metabolism

Tryptophan metabolism, tryptophan => kynurenine => 2-aminomuconate (module M00038, partly present)
1) L-Tryptophan => L-Formylkynurenine. L-Tryptophan + Oxygen <=> L-Formylkynurenine (R00678, EC 1.13.11.11). Catalysed by tryptophan 2,3-dioxygenase: XOO3850.
2) L-Formylkynurenine => L-Kynurenine. Reaction R01959. No gene is listed for this step.
3) L-Kynurenine => 3-Hydroxy-L-kynurenine. L-Kynurenine + Oxygen + NADPH + H+ <=> 3-Hydroxy-L-kynurenine + NADP+ + H2O (R01960, EC 1.14.13.9). Catalysed by kynurenine 3-monooxygenase: XOO2306.
4) 3-Hydroxy-L-kynurenine => 3-Hydroxyanthranilate. 3-Hydroxy-L-kynurenine + H2O <=> 3-Hydroxyanthranilate + L-Alanine (R02668, EC 3.7.1.3). Catalysed by kynureninase: XOO2305.
5) 3-Hydroxyanthranilate => 2-Amino-3-carboxymuconate semialdehyde. 3-Hydroxyanthranilate + Oxygen <=> 2-Amino-3-carboxymuconate semialdehyde (R02665, EC 1.13.11.6). Catalysed by 3-hydroxyanthranilate 3,4-dioxygenase: XOO2302.
6) 2-Amino-3-carboxymuconate semialdehyde => 2-Aminomuconate semialdehyde. Reaction R04323. No gene is listed for this step.
7) 2-Aminomuconate semialdehyde => 2-Aminomuconate. Reaction R03889. No gene is listed for this step.

Further reactions
3-Hydroxyanthranilate => Cinnavalininate. 2 3-Hydroxyanthranilate + 4 Oxygen <=> Cinnavalininate + 2 Superoxide + 2 Hydrogen peroxide + 2 H+ (R02670, EC 1.11.1.6). Catalysed by catalase: XOO0379, XOO3220, XOO0410.
Indole-3-acetaldehyde => Indole-3-acetate. Indole-3-acetaldehyde + NAD+ + H2O <=> Indole-3-acetate + NADH + H+ (R02678, EC 1.2.1.3). Catalysed by aldehyde dehydrogenase (NAD+): XOO3521.
L-Formylkynurenine => Formylanthranilate. L-Formylkynurenine + H2O <=> Formylanthranilate + L-Alanine (R03936, EC 3.7.1.3). Catalysed by kynureninase: XOO2305.
L-Kynurenine => Anthranilate. L-Kynurenine + H2O <=> Anthranilate + L-Alanine (R00987, EC 3.7.1.3). Catalysed by kynureninase: XOO2305.
3-Hydroxykynurenamine => 4,8-Dihydroxyquinoline. 3-Hydroxykynurenamine + Oxygen <=> 4,8-Dihydroxyquinoline + Ammonia + Hydrogen peroxide (R04907, EC 1.4.3.4). Catalysed by monoamine oxidase: XOO1119.
2-Oxoadipate => Glutaryl-CoA. 2-Oxoadipate + CoA + NAD+ <=> Glutaryl-CoA + CO2 + NADH + H+ (R01933, EC 1.2.1.-). Catalysed by dihydrolipoyl dehydrogenase: XOO0658, XOO1923; 2-oxoglutarate dehydrogenase E2 component (dihydrolipoamide succinyltransferase): XOO1924.
Glutaryl-CoA => Crotonoyl-CoA. Glutaryl-CoA + Electron-transferring flavoprotein <=> Crotonoyl-CoA + Reduced electron-transferring flavoprotein + CO2 (R02488, EC 1.3.8.6). Catalysed by glutaryl-CoA dehydrogenase: XOO1408.
Crotonoyl-CoA => (S)-3-Hydroxybutanoyl-CoA. (S)-3-Hydroxybutanoyl-CoA <=> Crotonoyl-CoA + H2O (R03026, EC 4.2.1.17). Catalysed by 3-hydroxyacyl-CoA dehydrogenase / enoyl-CoA hydratase / 3-hydroxybutyryl-CoA epimerase: XOO1744.
(S)-3-Hydroxybutanoyl-CoA => Acetoacetyl-CoA. (S)-3-Hydroxybutanoyl-CoA + NAD+ <=> Acetoacetyl-CoA + NADH + H+ (R01975, EC 1.1.1.35). Catalysed by 3-hydroxyacyl-CoA dehydrogenase / enoyl-CoA hydratase / 3-hydroxybutyryl-CoA epimerase: XOO1744.
Acetoacetyl-CoA => Acetyl-CoA. 2 Acetyl-CoA <=> CoA + Acetoacetyl-CoA (R00238, EC 2.3.1.9). Catalysed by acetyl-CoA C-acetyltransferase: XOO1778, XOO3858.
5-Hydroxykynurenamine => 4,6-Dihydroxyquinoline. 5-Hydroxykynurenamine + H2O + Oxygen <=> 4,6-Dihydroxyquinoline + Ammonia + Hydrogen peroxide + H2O (R04908, EC 1.4.3.4). Catalysed by monoamine oxidase: XOO1119.
Serotonin => 5-Hydroxyindoleacetaldehyde. Serotonin + H2O + Oxygen <=> 5-Hydroxyindoleacetaldehyde + Ammonia + Hydrogen peroxide (R02908, EC 1.4.3.4). Catalysed by monoamine oxidase: XOO1119.
5-Hydroxyindoleacetaldehyde => 5-Hydroxyindoleacetate. 5-Hydroxyindoleacetaldehyde + NAD+ + H2O <=> 5-Hydroxyindoleacetate + H+ + NADH (R04903, EC 1.2.1.3). Catalysed by aldehyde dehydrogenase (NAD+): XOO3521.
Tryptamine => Indole-3-acetaldehyde. Tryptamine + H2O + Oxygen <=> Indole-3-acetaldehyde + Ammonia + Hydrogen peroxide (R02173, EC 1.4.3.4). Catalysed by monoamine oxidase: XOO1119.
